One subsystem of GCF_012271835.1 (pascalaldo/bigg_models_data), a genome-scale metabolic model of an organism or community that the file does not name: 3 reactions and 5 genes.
The model file names no subsystems; reactions are grouped by the subsystem or pathway that their identifiers have in BiGG, VMH, KEGG or MetaCyc, so a group may be only a fragment of its pathway.

- FMN C17H19N4O9P + H2O → Phosphate + Riboflavin C17H20N4O6 in the cytosol. Acid phosphatase (FMN) (EC 3.1.3.102, 3.1.3.2), encoded by CLOINNGCF_012271835_02655 or CLOINNGCF_012271835_05550 or CLOINNGCF_012271835_16560. Rhea 35587, 35588; KEGG R00548; MetaNetX MNXR95393.
- GTP + 3 H2O → 2 5 Diamino 6 hydroxy 4 5 phosphoribosylamino pyrimidine + Formate + 2 H+ + Diphosphate in the cytosol. GTP cyclohydrolase II, encoded by CLOINNGCF_012271835_04590. MetaNetX MNXR100454.
- 2 5 Diamino 6 hydroxy 4 5 phosphoribosylamino pyrimidine + H2O + H+ → 5-Amino-6-(5'-phosphoribosylamino)uracil + Ammonium in the cytosol. Diaminohydroxyphosphoribosylaminopyrimidine deaminase, encoded by CLOINNGCF_012271835_04580. MetaNetX MNXR97430.

Genes: CLOINNGCF_012271835_02655, CLOINNGCF_012271835_05550, CLOINNGCF_012271835_16560, CLOINNGCF_012271835_04580, CLOINNGCF_012271835_04590

Subsystem: Riboflavin metabolism